A KEGG organism pathway
Organism: Corynebacterium sp. ATCC 6931 (Prokaryotes > Bacteria > Actinomycetota > Corynebacterium)
Projected from a reference pathway through KEGG orthologs, so not all of it need apply to this organism.

Reactions
(6Z,9Z,12Z,15Z,18Z,21Z)-Tetracosahexaenoyl-CoA => (2E,6Z,9Z,12Z,15Z,18Z,21Z)-Tetracosaheptaenoyl-CoA. (6Z,9Z,12Z,15Z,18Z,21Z)-Tetracosahexaenoyl-CoA + Oxygen <=> (2E,6Z,9Z,12Z,15Z,18Z,21Z)-Tetracosaheptaenoyl-CoA + Hydrogen peroxide (R07934, EC 1.3.3.6). Catalysed by acyl-CoA oxidase: DR71_1321.
(6Z,9Z,12Z,15Z,18Z)-Tetracosapentaenoyl-CoA => (2E,6Z,9Z,12Z,15Z,18Z)-Tetracosahexaenoyl-CoA. (6Z,9Z,12Z,15Z,18Z)-Tetracosapentaenoyl-CoA + Oxygen <=> (2E,6Z,9Z,12Z,15Z,18Z)-Tetracosahexaenoyl-CoA + Hydrogen peroxide (R07950, EC 1.3.3.6). Catalysed by acyl-CoA oxidase: DR71_1321.
Palmitoyl-CoA => Hexadecanoic acid. Palmitoyl-CoA + H2O <=> CoA + Hexadecanoic acid (R01274, EC 3.1.2.20). Catalysed by acyl-CoA thioesterase II: DR71_2134.
Links Stearoyl-CoA and Oleoyl-CoA. Stearoyl-CoA + NADPH + H+ + Oxygen <=> Oleoyl-CoA + NADP+ + 2 H2O (R12048, EC 1.14.19.-). Catalysed by NADPH-dependent stearoyl-CoA 9-desaturase: desA3 (DR71_1610); stearoyl-CoA 9-desaturase NADPH oxidoreductase: DR71_1608.

The pathway described above: Biosynthesis of unsaturated fatty acids - Corynebacterium sp. ATCC 6931
KEGG pathway coa01040
Class: Metabolism > Lipid metabolism
